Pathway: Pentose phosphate pathway - Synechococcus sp. PCC 6312
KEGG pathway syne00030
Organism: Synechococcus sp. PCC 6312 (Prokaryotes > Bacteria > Cyanobacteriota > Synechococcus)
The steps and any description are KEGG's general ones. This genome's genes are matched to them by orthology.
Class: Metabolism > Carbohydrate metabolism

The pentose phosphate pathway is a process of glucose turnover that produces NADPH as reducing equivalents and pentoses as essential parts of nucleotides. There are two different phases in the pathway. One is irreversible oxidative phase in which glucose-6P is converted to ribulose-5P by oxidative decarboxylation, and NADPH is generated. The other is reversible non-oxidative phase in which phosphorylated sugars are interconverted to generate xylulose-5P, ribulose-5P, and ribose-5P. Phosphoribosyl pyrophosphate (PRPP) formed from ribose-5P is an activated compound used in the biosynthesis of histidine and purine/pyrimidine nucleotides. This pathway map also shows the Entner-Doudoroff pathway where 6-P-gluconate is dehydrated and then cleaved into pyruvate and glyceraldehyde-3P.

[Pentose phosphate pathway (Pentose phosphate cycle) (module M00004, complete in this genome)]
(1) beta-D-Glucose 6-phosphate => D-Glucono-1,5-lactone 6-phosphate. beta-D-Glucose 6-phosphate + NADP+ <=> D-Glucono-1,5-lactone 6-phosphate + NADPH + H+ (R02736, EC 1.1.1.363, 1.1.1.49). Catalysed by glucose-6-phosphate 1-dehydrogenase: Syn6312_2940. Alternatively: beta-D-Glucose 6-phosphate + NAD+ <=> D-Glucono-1,5-lactone 6-phosphate + NADH + H+ (R10907, EC 1.1.1.363). Catalysed by glucose-6-phosphate 1-dehydrogenase: Syn6312_2940.
(2) D-Glucono-1,5-lactone 6-phosphate => 6-Phospho-D-gluconate. D-Glucono-1,5-lactone 6-phosphate + H2O <=> 6-Phospho-D-gluconate (R02035, EC 3.1.1.31). Catalysed by 6-phosphogluconolactonase: Syn6312_2154.
(3) 6-Phospho-D-gluconate => D-Ribulose 5-phosphate. 6-Phospho-D-gluconate + NADP+ <=> D-Ribulose 5-phosphate + CO2 + NADPH + H+ (R01528, EC 1.1.1.44). Catalysed by 6-phosphogluconate dehydrogenase: Syn6312_1209. Alternatively: 6-Phospho-D-gluconate + NAD+ <=> D-Ribulose 5-phosphate + CO2 + NADH + H+ (R10221, EC 1.1.1.343). Catalysed by 6-phosphogluconate dehydrogenase: Syn6312_1209.
(4) D-Ribulose 5-phosphate <=> D-Xylulose 5-phosphate (R01529, EC 5.1.3.1). Catalysed by ribulose-phosphate 3-epimerase: Syn6312_3580.
(5) From the product of step 3: D-Ribulose 5-phosphate <=> D-Ribose 5-phosphate. D-Ribose 5-phosphate <=> D-Ribulose 5-phosphate (R01056, EC 5.3.1.6). Catalysed by ribose 5-phosphate isomerase A: Syn6312_3596.
(6) D-Ribose 5-phosphate + D-Xylulose 5-phosphate <=> Sedoheptulose 7-phosphate + D-Glyceraldehyde 3-phosphate. Sedoheptulose 7-phosphate + D-Glyceraldehyde 3-phosphate <=> D-Ribose 5-phosphate + D-Xylulose 5-phosphate (R01641, EC 2.2.1.1). Catalysed by transketolase: Syn6312_3007.
(7) Sedoheptulose 7-phosphate + D-Glyceraldehyde 3-phosphate <=> D-Erythrose 4-phosphate + D-Fructose 6-phosphate (R08575, EC 2.2.1.2). Catalysed by transaldolase: Syn6312_2111.
(8) D-Erythrose 4-phosphate + D-Xylulose 5-phosphate <=> D-Fructose 6-phosphate + D-Glyceraldehyde 3-phosphate. D-Fructose 6-phosphate + D-Glyceraldehyde 3-phosphate <=> D-Erythrose 4-phosphate + D-Xylulose 5-phosphate (R01067, EC 2.2.1.1). Catalysed by transketolase: Syn6312_3007.
(9) D-Fructose 6-phosphate <=> alpha-D-Glucose 6-phosphate. alpha-D-Glucose 6-phosphate <=> D-Fructose 6-phosphate (R13199, EC 5.3.1.9). Catalysed by glucose-6-phosphate isomerase: Syn6312_0183.
(10) alpha-D-Glucose 6-phosphate <=> beta-D-Glucose 6-phosphate (R02739, EC 5.3.1.9). Catalysed by glucose-6-phosphate isomerase: Syn6312_0183.

[Formaldehyde assimilation, ribulose monophosphate pathway (module M00345, partly present)]
(1) D-Ribulose 5-phosphate + Formaldehyde <=> D-arabino-Hex-3-ulose 6-phosphate. Reaction R05338. No gene is listed for this step.
(2) D-arabino-Hex-3-ulose 6-phosphate <=> D-Fructose 6-phosphate. Reaction R05339. No gene is listed for this step.
(3) D-Fructose 6-phosphate => D-Fructose 1,6-bisphosphate. ATP + D-Fructose 6-phosphate <=> ADP + D-Fructose 1,6-bisphosphate (R00756, EC 2.7.1.11). Catalysed by ATP-dependent phosphofructokinase / diphosphate-dependent phosphofructokinase: Syn6312_0585.
(4) D-Fructose 1,6-bisphosphate <=> D-Glyceraldehyde 3-phosphate. D-Fructose 1,6-bisphosphate <=> Glycerone phosphate + D-Glyceraldehyde 3-phosphate (R01068, EC 4.1.2.13). Catalysed by fructose-bisphosphate aldolase, class II: Syn6312_0605.

[Further reactions]
2-Dehydro-3-deoxy-6-phospho-D-gluconate <=> D-Glyceraldehyde 3-phosphate + Pyruvate (R05605, EC 4.1.2.14). Catalysed by 2-dehydro-3-deoxyphosphogluconate aldolase / (4S)-4-hydroxy-2-oxoglutarate aldolase: Syn6312_2606.
D-Ribose 5-phosphate <=> 5-Phospho-alpha-D-ribose 1-diphosphate. ATP + D-Ribose 5-phosphate <=> AMP + 5-Phospho-alpha-D-ribose 1-diphosphate (R01049, EC 2.7.6.1). Catalysed by ribose-phosphate pyrophosphokinase: Syn6312_3082.
D-Xylulose 5-phosphate => D-Glyceraldehyde 3-phosphate. D-Xylulose 5-phosphate + Orthophosphate <=> Acetyl phosphate + D-Glyceraldehyde 3-phosphate + H2O (R01621, EC 4.1.2.9). Catalysed by xylulose-5-phosphate/fructose-6-phosphate phosphoketolase: Syn6312_1658.
D-Fructose 6-phosphate <=> D-Fructose 1,6-bisphosphate. Diphosphate + D-Fructose 6-phosphate <=> Orthophosphate + D-Fructose 1,6-bisphosphate (R00764, EC 2.7.1.90). Catalysed by ATP-dependent phosphofructokinase / diphosphate-dependent phosphofructokinase: Syn6312_0585.
D-Fructose 1,6-bisphosphate => D-Fructose 6-phosphate. D-Fructose 1,6-bisphosphate + H2O <=> D-Fructose 6-phosphate + Orthophosphate (R00762, EC 3.1.3.11). Catalysed by fructose-1,6-bisphosphatase I: Syn6312_2939; fructose-1,6-bisphosphatase II / sedoheptulose-1,7-bisphosphatase: Syn6312_0968.
alpha-D-Glucose 6-phosphate <=> beta-D-Fructose 6-phosphate (R02740, EC 5.3.1.9). Catalysed by glucose-6-phosphate isomerase: Syn6312_0183.
alpha-D-Ribose 1-phosphate <=> D-Ribose 5-phosphate (R01057, EC 5.4.2.2). Catalysed by phosphoglucomutase: Syn6312_2236.

[Compounds on the reference map, across all species]
Pyruvate; D-Glucose; D-Fructose 6-phosphate; D-Ribose 5-phosphate; D-Glyceraldehyde 3-phosphate; 5-Phospho-alpha-D-ribose 1-diphosphate; D-Ribose; 3-Phospho-D-glycerate; D-Glucono-1,5-lactone; D-Ribulose 5-phosphate; 2-Dehydro-3-deoxy-D-gluconate; beta-D-Glucose; D-Xylulose 5-phosphate; D-Gluconic acid; D-Glycerate; D-Erythrose 4-phosphate; 6-Phospho-D-gluconate; D-Fructose 1,6-bisphosphate; D-Glyceraldehyde; alpha-D-Ribose 1-phosphate; 2-Phospho-D-glycerate; alpha-D-Glucose 6-phosphate; 2-Deoxy-D-ribose 1-phosphate; 2-Deoxy-D-ribose 5-phosphate; D-Ribose 1,5-bisphosphate; beta-D-Glucose 6-phosphate; D-Ribulose 1,5-bisphosphate; 6-Phospho-2-dehydro-D-gluconate; D-Glucono-1,5-lactone 6-phosphate; Deoxyribose; Sedoheptulose; 2-Amino-2-deoxy-D-gluconate; 2-Dehydro-3-deoxy-6-phospho-D-gluconate; Sedoheptulose 7-phosphate; D-arabino-Hex-3-ulose 6-phosphate; 2-Keto-D-gluconic acid; D-Glucosaminate-6-phosphate

[Modules complete in this genome]
Pentose phosphate pathway (Pentose phosphate cycle) (M00004)
PRPP biosynthesis, ribose-5P => PRPP (M00005)
Pentose phosphate pathway, oxidative phase, glucose-6P => ribulose-5P (M00006)
Pentose phosphate pathway, non-oxidative phase, fructose-6P => ribose-5P (M00007)

[Related pathways]
Glycolysis / Gluconeogenesis; Pentose and glucuronate interconversions; Galactose metabolism; Purine metabolism; Pyrimidine metabolism; Histidine metabolism; Glyoxylate and dicarboxylate metabolism; Vitamin B6 metabolism
